One subsystem of F2R14 (sirno/niche_expansion_data), a genome-scale metabolic model of an organism or community that the file does not name: 38 reactions and 31 genes.
The model file names no subsystems; reactions are grouped by the subsystem or pathway that their identifiers have in BiGG, VMH, KEGG or MetaCyc, so a group may be only a fragment of its pathway.

1. Acetylornithine deacetylase, EC 3.5.1.16
   N2-Acetyl-L-ornithine + H2O => Acetate + Ornithine  (cytosol)
   Genes: SEED_fig_6666666_304703_peg_2295

2. Ornithine carbamoyltransferase, EC 2.1.3.3
   Carbamoyl phosphate + Ornithine <=> L-Citrulline + H+ + Phosphate  (cytosol)
   Genes: SEED_fig_6666666_304703_peg_3845

3. Argininosuccinate synthase, EC 6.3.4.5
   L-Aspartate + ATP + L-Citrulline => AMP + N(omega)-(L-Arginino)succinate + H+ + Diphosphate  (cytosol)
   Genes: SEED_fig_6666666_304703_peg_1181 or SEED_fig_6666666_304703_peg_185

4. Argininosuccinate lyase, EC 4.3.2.1
   N(omega)-(L-Arginino)succinate <=> L-Arginine + Fumarate  (cytosol)
   Genes: SEED_fig_6666666_304703_peg_3027

5. Arginine succinyltransferase, EC 2.3.1.109
   L-Arginine + Succinyl-CoA => Coenzyme A + H+ + N2-Succinyl-L-arginine  (cytosol)

6. Succinylarginine dihydrolase, EC 3.5.3.23
   2 H+ + 2 H2O + N2-Succinyl-L-arginine => CO2 + 2 Ammonium + N2-Succinyl-L-ornithine  (cytosol)
   Genes: SEED_fig_6666666_304703_peg_3844

7. Succinylornithine transaminase, EC 2.6.1.81
   2-Oxoglutarate + N2-Succinyl-L-ornithine => L-Glutamate + N2-Succinyl-L-glutamate 5-semialdehyde  (cytosol)
   Genes: SEED_fig_6666666_304703_peg_3844

8. N-acetylglutamate synthase, EC 2.3.1.1
   Acetyl-CoA + L-Glutamate => N-Acetyl-L-glutamate + Coenzyme A + H+  (cytosol)
   Genes: SEED_fig_6666666_304703_peg_158 or SEED_fig_6666666_304703_peg_2221

9. Acetylglutamate kinase, EC 2.7.2.8
   N-Acetyl-L-glutamate + ATP => N-Acetyl-L-glutamyl 5-phosphate + ADP  (cytosol)
   Genes: SEED_fig_6666666_304703_peg_3144

10. N-acetyl-g-glutamyl-phosphate reductase, EC 1.2.1.38
   N-Acetyl-L-glutamate 5-semialdehyde + Nicotinamide adenine dinucleotide phosphate + Phosphate <=> N-Acetyl-L-glutamyl 5-phosphate + H+ + Nicotinamide adenine dinucleotide phosphate - reduced  (cytosol)

11. Acetylornithine transaminase, EC 2.6.1.11
   N2-Acetyl-L-ornithine + 2-Oxoglutarate <=> N-Acetyl-L-glutamate 5-semialdehyde + L-Glutamate  (cytosol)
   Genes: SEED_fig_6666666_304703_peg_3844

12. N-acetylornithine deacetylase
   N-Acetyl-L-glutamate 5-semialdehyde + H2O => Acetate + L-Glutamate 5-semialdehyde  (cytosol)
   Genes: SEED_fig_6666666_304703_peg_2295

13. L-glutamate 5-semialdehyde dehydratase (spontaneous)
   L-Glutamate 5-semialdehyde => 1-Pyrroline-5-carboxylate + H+ + H2O  (cytosol)
   Genes: none (spontaneous)

14. 1-pyrroline-5-carboxylate dehydrogenase, EC 1.5.1.12
   1-Pyrroline-5-carboxylate + 2 H2O + Nicotinamide adenine dinucleotide => L-Glutamate + H+ + Nicotinamide adenine dinucleotide - reduced  (cytosol)
   Genes: SEED_fig_6666666_304703_peg_2500

15. Glutamate 5-kinase, EC 2.7.2.11
   ATP + L-Glutamate => ADP + L-Glutamate 5-phosphate  (cytosol)
   Genes: SEED_fig_6666666_304703_peg_1271 or SEED_fig_6666666_304703_peg_2501

16. Glutamate-5-semialdehyde dehydrogenase, EC 1.2.1.41
   L-Glutamate 5-phosphate + H+ + Nicotinamide adenine dinucleotide phosphate - reduced => L-Glutamate 5-semialdehyde + Nicotinamide adenine dinucleotide phosphate + Phosphate  (cytosol)
   Genes: SEED_fig_6666666_304703_peg_1270

17. 2-keto-4-methylthiobutyrate transamination, EC 2.6.1.5, 2.6.1.57
   L-Glutamate + 2-keto-4-methylthiobutyrate => 2-Oxoglutarate + L-Methionine  (cytosol)
   Genes: SEED_fig_6666666_304703_peg_964

18. Ornithine transaminase, EC 2.6.1.13
   2-Oxoglutarate + Ornithine => L-Glutamate + L-Glutamate 5-semialdehyde  (cytosol)
   Genes: SEED_fig_6666666_304703_peg_3844

19. Putrescine Transaminase, EC 2.6.1.82
   2-Oxoglutarate + Putrescine => 4-Aminobutanal + L-Glutamate  (cytosol)

20. Aminobutyraldehyde dehydrogenase, EC 1.2.1.3
   4-Aminobutanal + H2O + Nicotinamide adenine dinucleotide => 4-Aminobutanoate + 2 H+ + Nicotinamide adenine dinucleotide - reduced  (cytosol)
   Genes: SEED_fig_6666666_304703_peg_541

21. Pyrroline-5-carboxylate reductase, EC 1.5.1.2
   1-Pyrroline-5-carboxylate + 2 H+ + Nicotinamide adenine dinucleotide phosphate - reduced => Nicotinamide adenine dinucleotide phosphate + L-Proline  (cytosol)
   Genes: SEED_fig_6666666_304703_peg_3808

22. Proline dehydrogenase, EC 1.5.99.8
   Flavin adenine dinucleotide oxidized + L-Proline => 1-Pyrroline-5-carboxylate + Flavin adenine dinucleotide reduced + H+  (cytosol)
   Genes: SEED_fig_6666666_304703_peg_2500

23. Succinylglutamic semialdehyde dehydrogenase, EC 1.2.1.71
   H2O + Nicotinamide adenine dinucleotide + N2-Succinyl-L-glutamate 5-semialdehyde => 2 H+ + Nicotinamide adenine dinucleotide - reduced + N2-Succinyl-L-glutamate  (cytosol)

24. Succinylglutamate desuccinylase, EC 3.5.1.96
   H2O + N2-Succinyl-L-glutamate => L-Glutamate + Succinate  (cytosol)

25. Ornithine Decarboxylase, EC 4.1.1.17
   H+ + Ornithine => CO2 + Putrescine  (cytosol)
   Genes: SEED_fig_6666666_304703_peg_3392

26. Spermidine synthase, EC 2.5.1.16
   S-Adenosylmethioninamine + Putrescine => 5-Methylthioadenosine + H+ + Spermidine  (cytosol)

27. 5  methylthioadenosine phosphorylase, EC 2.4.2.28
   5-Methylthioadenosine + Phosphate => Adenine + 5-Methylthio-5-deoxy-D-ribose 1-phosphate  (cytosol)
   Genes: SEED_fig_6666666_304703_peg_396

28. 5-methylthioribose-1-phosphate isomerase, EC 5.3.1.23
   5-Methylthio-5-deoxy-D-ribose 1-phosphate <=> 5-Methylthio-5-deoxy-D-ribulose 1-phosphate  (cytosol)

29. 5-Methylthio-5-deoxy-D-ribulose 1-phosphate dehydratase, EC 4.2.1.109
   5-Methylthio-5-deoxy-D-ribulose 1-phosphate => H2O + 2,3-diketo-5-methylthio-1-phosphopentane  (cytosol)

30. 2,3-diketo-5-methylthio-1-phosphopentane degradation reaction
   3 H2O + 2 Nicotinamide adenine dinucleotide + 2,3-diketo-5-methylthio-1-phosphopentane => Formate + 4 H+ + 2 Nicotinamide adenine dinucleotide - reduced + Phosphate + 2-keto-4-methylthiobutyrate  (cytosol)

31. Glutathionylspermidine synthetase, EC 6.3.1.8, 6.3.1.9
   ATP + Reduced glutathione + Spermidine => ADP + Glutathionylspermidine + H+ + Phosphate  (cytosol)
   Genes: SEED_fig_6666666_304703_peg_2432

32. Glutathionylspermidine amidase, EC 3.5.1.-, 3.5.1.78
   Glutathionylspermidine + H2O => Reduced glutathione + Spermidine  (cytosol)
   Genes: SEED_fig_6666666_304703_peg_2432

33. Adenosylmethionine decarboxylase, EC 4.1.1.50
   S-Adenosyl-L-methionine + H+ => S-Adenosylmethioninamine + CO2  (cytosol)

34. Aminopeptidase (pro-gly)
   H2O + L-Prolinylglycine => Glycine + L-Proline  (cytosol)
   Genes: SEED_fig_6666666_304703_peg_1514 or SEED_fig_6666666_304703_peg_1966 or SEED_fig_6666666_304703_peg_2419

35. Carbamoyl-phosphate synthase (glutamine-hydrolysing), EC 6.3.5.5
   2 ATP + L-Glutamine + H2O + Bicarbonate => 2 ADP + Carbamoyl phosphate + L-Glutamate + 2 H+ + Phosphate  (cytosol)
   Genes: SEED_fig_6666666_304703_peg_2799 or SEED_fig_6666666_304703_peg_3817 or (SEED_fig_6666666_304703_peg_2799 and SEED_fig_6666666_304703_peg_3817)

36. Gamma-hydroxybutyrate dehydrogenase (NADH), EC 1.1.1.61
   H+ + Nicotinamide adenine dinucleotide - reduced + Succinic semialdehyde <=> Gamma-hydroxybutyrate + Nicotinamide adenine dinucleotide  (cytosol)
   Genes: SEED_fig_6666666_304703_peg_1040 or SEED_fig_6666666_304703_peg_1789 or SEED_fig_6666666_304703_peg_353 or SEED_fig_6666666_304703_peg_3626

37. Succinate-semialdehyde dehydrogenase (NAD), EC 1.2.1.24
   H2O + Nicotinamide adenine dinucleotide + Succinic semialdehyde => 2 H+ + Nicotinamide adenine dinucleotide - reduced + Succinate  (cytosol)
   Genes: SEED_fig_6666666_304703_peg_1312 or SEED_fig_6666666_304703_peg_725

38. Succinate-semialdehyde dehydrogenase (NADP), EC 1.2.1.79
   H2O + Nicotinamide adenine dinucleotide phosphate + Succinic semialdehyde => 2 H+ + Nicotinamide adenine dinucleotide phosphate - reduced + Succinate  (cytosol)
   Genes: SEED_fig_6666666_304703_peg_1039 or SEED_fig_6666666_304703_peg_725

Genes: SEED_fig_6666666_304703_peg_541, SEED_fig_6666666_304703_peg_3144, SEED_fig_6666666_304703_peg_158, SEED_fig_6666666_304703_peg_2221, SEED_fig_6666666_304703_peg_2295, SEED_fig_6666666_304703_peg_3844, SEED_fig_6666666_304703_peg_1514, SEED_fig_6666666_304703_peg_1966, SEED_fig_6666666_304703_peg_2419, SEED_fig_6666666_304703_peg_3027, SEED_fig_6666666_304703_peg_1181, SEED_fig_6666666_304703_peg_185, SEED_fig_6666666_304703_peg_2799, SEED_fig_6666666_304703_peg_3817, SEED_fig_6666666_304703_peg_1270, SEED_fig_6666666_304703_peg_1040, SEED_fig_6666666_304703_peg_1789, SEED_fig_6666666_304703_peg_353, SEED_fig_6666666_304703_peg_3626, SEED_fig_6666666_304703_peg_1271, SEED_fig_6666666_304703_peg_2501, SEED_fig_6666666_304703_peg_2432, SEED_fig_6666666_304703_peg_396, SEED_fig_6666666_304703_peg_3845, SEED_fig_6666666_304703_peg_3392, SEED_fig_6666666_304703_peg_2500, SEED_fig_6666666_304703_peg_3808, SEED_fig_6666666_304703_peg_1312, SEED_fig_6666666_304703_peg_725, SEED_fig_6666666_304703_peg_1039, SEED_fig_6666666_304703_peg_964

Subsystem: Arginine and proline metabolism